# Glycerolipid metabolism - Chlamydia psittaci 01DC11
KEGG pathway chs00561
Organism: Chlamydia psittaci 01DC11 (Prokaryotes > Bacteria > Chlamydiota > Chlamydia)
Projected from a reference pathway through KEGG orthologs, so not all of it need apply to this organism.
Class: Metabolism > Lipid metabolism

Triacylglycerol biosynthesis (module M00089, partly present):
(1) sn-Glycerol 3-phosphate => 1-Acyl-sn-glycerol 3-phosphate. sn-Glycerol 3-phosphate + Acyl-CoA <=> 1-Acyl-sn-glycerol 3-phosphate + CoA (R00851, EC 2.3.1.15). Catalysed by glycerol-3-phosphate O-acyltransferase: CPS0A_0880.
(2) 1-Acyl-sn-glycerol 3-phosphate => Phosphatidate. Phosphatidate + CoA <=> 1-Acyl-sn-glycerol 3-phosphate + Acyl-CoA (R02241, EC 2.3.1.51). Catalysed by 1-acyl-sn-glycerol-3-phosphate acyltransferase: CPS0A_0201, CPS0A_0914.
(3) Phosphatidate => 1,2-Diacyl-sn-glycerol. Reaction R02239. No gene is listed for this step.
(4) 1,2-Diacyl-sn-glycerol => Triacylglycerol. Reaction R02251. No gene is listed for this step.

Further reactions:
Acyl-[acyl-carrier protein] => Acyl phosphate. Acyl-[acyl-carrier protein] + Orthophosphate <=> Acyl phosphate + Acyl-carrier protein (R12240, EC 2.3.1.274). Catalysed by phosphate acyltransferase: plsX (CPS0A_0876).
